A KEGG organism pathway
Organism: Betaproteobacteria bacterium UKL13-2 (Prokaryotes > Bacteria > Betaproteobacteria > unclassified Betaproteobacteria)
Projected from a reference pathway through KEGG orthologs, so not all of it need apply to this organism.

## Reaction sequence 1
Step 1: UDP-glucose => UDP-glucuronate. UDP-glucose + H2O + 2 NAD+ <=> UDP-glucuronate + 2 NADH + 2 H+ (R00286, EC 1.1.1.22). Catalysed by UDPglucose 6-dehydrogenase: AEM42_09935.
Step 2: UDP-glucuronate <=> UDP-D-galacturonate (R01385, EC 5.1.3.6). Catalysed by UDP-glucuronate 4-epimerase: AEM42_12715.

## Further reactions
  L-Gulonate <=> L-Gulono-1,4-lactone. L-Gulono-1,4-lactone + H2O <=> L-Gulonate (R02933, EC 3.1.1.17). Catalysed by gluconolactonase: AEM42_02525.
  D-Glucuronolactone <=> D-Glucarate. D-Glucuronolactone + NAD+ + 2 H2O <=> D-Glucarate + NADH + H+ (R02957, EC 1.2.1.3). Catalysed by aldehyde dehydrogenase (NAD+): AEM42_10800.
  2,5-Dioxopentanoate <=> 2-Oxoglutarate. 2,5-Dioxopentanoate + NADP+ + H2O <=> 2-Oxoglutarate + NADPH + H+ (R00264, EC 1.2.1.3). Catalysed by aldehyde dehydrogenase (NAD+): AEM42_10800.

Name of this pathway: Ascorbate and aldarate metabolism - Betaproteobacteria bacterium UKL13-2
KEGG pathway beb00053
Class: Metabolism > Carbohydrate metabolism

## Modules complete in this genome
  UDP-GlcA/GalA biosynthesis, UDP-Glc => UDP-GlcA => UDP-GalA (M00999)
